AGORA2 Salmonella enterica subsp enterica serovar Agona str 29 O 08: Glutathione metabolism
Organism: Salmonella enterica subsp enterica serovar Agona str 29 O 08
13 reactions and 23 genes.

1. Alanyl Aminopeptidase (Cys-Gly), EC 3.4.11.1, 3.4.11.2, 3.4.11.23, 3.4.13.-, 3.4.13.18
   L-cysteinylglycine + Water → L-cysteine + Glycine  (cytosol)
   Genes: (SA29_RS26005 or WP_001018214.1) or SA29_RS09935 or SA29_RS15135 or SA29_RS07845 or SA29_RS08145 or (SA29_RS21885 or WP_000133541.1) or (SA29_RS08145 or SA29_RS12805)

2. Gamma-Glutamylcysteine Synthetase, EC 6.3.2.2
   ATP + L-cysteine + L-glutamate → ADP + gamma-L-Glutamyl-L-cysteine + proton + hydrogenphosphate  (cytosol)
   Genes: SA29_RS19915 or WP_001196911.1 or WP_000611821.1

3. Glutathione Synthetase, EC 6.3.2.3
   ATP + gamma-L-Glutamyl-L-cysteine + Glycine → ADP + Reduced glutathione + proton + hydrogenphosphate  (cytosol)
   Genes: SA29_RS07535

4. Glutathione: 15-HPETE oxidoreductase
   15(S)-HPETE(1-) + 2 Reduced glutathione ⇌ Oxidized glutathione + Water + (15S)-15-Hydroxy-5,8,11-cis-13-trans-eicosatetraenoate  (cytosol)
   Genes: WP_001181566.1 or SA29_RS09275

5. glutathione disulfide reductase, EC 1.8.1.7
   2 Reduced glutathione + Nicotinamide adenine dinucleotide phosphate ⇌ Oxidized glutathione + proton + Nicotinamide adenine dinucleotide phosphate - reduced  (cytosol)
   Genes: SA29_RS10875

6. Glutathione Peroxidase, EC 1.11.1.9
   2 Reduced glutathione + Hydrogen peroxide → Oxidized glutathione + 2 Water  (cytosol)
   Genes: (WP_001181566.1 or SA29_RS09275) or (WP_001181566.1 or SA29_RS09275)

7. Glutathione:poly(4-glutamyl-cysteinyl)glycine 4-glutamylcysteinyltransferase
   (gamma-Glutamylcysteine)n-glycine + Reduced glutathione ⇌ [Glu(-Cys)]n+1-Gly + Glycine  (cytosol)
   Genes: WP_000805111.1

8. (5-L-Glutamyl)-L-Amino-Acid 5-Glutamyltransferase (Cyclizing), EC 2.3.2.4
   gamma-L-Glutamyl-L-cysteine → 5-oxoprolinate + L-cysteine  (cytosol)
   Genes: WP_001219167.1

9. 5-Oxoproline Amidohydrolase (ATP-Hydrolysing) (Ir), EC 3.5.2.9
   5-oxoprolinate + ATP + 2 Water → ADP + L-glutamate + proton + hydrogenphosphate  (cytosol)
   Genes: WP_000105550.1 or SA29_RS07455

10. (5-Glutamyl)-peptide:amino-acid 5-glutamyltransferase, EC 2.3.2.2
   L-3-Cyanoalanine + L-glutamate + proton ⇌ gamma-Glutamyl-beta-cyanoalanine + Water  (cytosol)
   Genes: SA29_RS10660

11. (5-Glutamyl)-peptide:amino-acid 5-glutamyltransferase, EC 2.3.2.2
   L-3-Cyanoalanine + L-glutamate + 2 proton → gamma-Glutamyl-3-aminopropiononitrile + Carbon dioxide + Water  (cytosol)
   Genes: SA29_RS10660

12. Gamma-glutamyltransferase, EC 2.3.2.2
   L-cysteinylglycine + L-glutamate → Reduced glutathione + Water  (cytosol)
   Genes: SA29_RS10660

13. trypanothione:hydroperoxide oxidoreductase
   N1,N8-Bis(glutathionyl)spermidine + Hydroperoxide ⇌ Water + ROH + Trypanothione disulfide  (cytosol)
   Genes: WP_000152297.1 or WP_001068686.1